A KEGG organism pathway
Organism: Allobosea sp. NBC_00550 (Prokaryotes > Bacteria > Alphaproteobacteria > Allobosea)
Genes are placed on KEGG's reference pathway by orthology. The organism may not use every step.
Only part of this genome's gene assignments is listed here.

[Reaction sequence 1]
(1) UMP <=> UDP. ATP + UMP <=> ADP + UDP (R00158, EC 2.7.4.22). Catalysed by uridylate kinase: pyrH (NWE53_06595).
(2) UDP <=> UTP. ATP + UDP <=> ADP + UTP (R00156, EC 2.7.4.6). Catalysed by nucleoside-diphosphate kinase: ndk (NWE53_03590).
(3) UTP => CTP. ATP + UTP + Ammonia <=> ADP + Orthophosphate + CTP (R00571, EC 6.3.4.2). Catalysed by CTP synthase: NWE53_05710. Alternatively: ATP + UTP + L-Glutamine + H2O <=> ADP + Orthophosphate + CTP + L-Glutamate (R00573, EC 6.3.4.2). Catalysed by CTP synthase: NWE53_05710.
(4) CTP <=> CDP. ATP + CDP <=> ADP + CTP (R00570, EC 2.7.4.6). Catalysed by nucleoside-diphosphate kinase: ndk.

[Reaction sequence 2 (genes listed for only part of it)]
(1) UDP <=> dUDP. Reaction R02018.
(2) dUDP <=> dUTP. ATP + dUDP <=> ADP + dUTP (R02331, EC 2.7.4.6). Catalysed by nucleoside-diphosphate kinase: ndk.
(3) dUTP => dUMP. dUTP + H2O <=> dUMP + Diphosphate (R02100, EC 3.6.1.23). Catalysed by dUTP diphosphatase: dut (NWE53_19885).
(4) dUMP => dTMP. Reaction R02101 or R06613.
(5) dTMP => dTDP. ATP + dTMP <=> ADP + dTDP (R02094, EC 2.7.4.9). Catalysed by dTMP kinase: tmk (NWE53_06300).
(6) dTDP <=> dTTP. ATP + dTDP <=> ADP + dTTP (R02093, EC 2.7.4.6). Catalysed by nucleoside-diphosphate kinase: ndk.

[Reaction sequence 3 (genes listed for only part of it)]
(1) IMP => N6-(1,2-Dicarboxyethyl)-AMP. Reaction R01135.
(2) N6-(1,2-Dicarboxyethyl)-AMP => AMP. N6-(1,2-Dicarboxyethyl)-AMP <=> Fumarate + AMP (R01083, EC 4.3.2.2). Catalysed by adenylosuccinate lyase: purB (NWE53_08825).
(3) AMP <=> ADP. Reaction R00127 or R00333.
(4) ADP <=> ATP. ATP + NDP <=> ADP + Nucleoside triphosphate (R00331, EC 2.7.4.6). Catalysed by nucleoside-diphosphate kinase: ndk.

[Reaction sequence 4 (genes listed for only part of it)]
(1) ADP => dADP. Reaction R02017.
(2) dADP <=> dATP. ATP + dADP <=> ADP + dATP (R01137, EC 2.7.4.6). Catalysed by nucleoside-diphosphate kinase: ndk.
(3) New starting compound: GDP => dGDP. Reaction R02019.
(4) dGDP <=> dGTP. ATP + dGDP <=> ADP + dGTP (R01857, EC 2.7.4.6). Catalysed by nucleoside-diphosphate kinase: ndk.
(5) New starting compound: CDP => dCDP. Reaction R02024.
(6) dCDP <=> dCTP. ATP + dCDP <=> ADP + dCTP (R02326, EC 2.7.4.6). Catalysed by nucleoside-diphosphate kinase: ndk.
(7) New starting compound: UDP <=> dUDP. Reaction R02018.
(8) dUDP <=> dUTP. Reaction R02331 (ndk), as in step 2 of reaction sequence 2.

[Reaction sequence 5 (genes listed for only part of it)]
(1) IMP => Xanthosine 5'-phosphate. IMP + NAD+ + H2O <=> Xanthosine 5'-phosphate + NADH + H+ (R01130, EC 1.1.1.205). Catalysed by IMP dehydrogenase: guaB (NWE53_04645).
(2) Xanthosine 5'-phosphate => GMP. Reaction R01230 or R01231.
(3) GMP <=> GDP. ATP + GMP <=> ADP + GDP (R00332, EC 2.7.4.8). Catalysed by guanylate kinase: gmk (NWE53_06725).
(4) GDP <=> GTP. ATP + GDP <=> ADP + GTP (R00330, EC 2.7.4.6). Catalysed by nucleoside-diphosphate kinase: ndk.

[Reaction sequence 6 (genes listed for only part of it)]
(1) GMP => Guanosine. Reaction R01227.
(2) Guanosine <=> Guanine. Guanosine + Orthophosphate <=> Guanine + alpha-D-Ribose 1-phosphate (R02147, EC 2.4.2.1). Catalysed by purine-nucleoside/S-methyl-5'-thioadenosine phosphorylase / adenosine deaminase: pgeF (NWE53_11005).
(3) Guanine => Xanthine. Guanine + H2O <=> Xanthine + Ammonia (R01676, EC 3.5.4.3). Catalysed by guanine deaminase: guaD (NWE53_00535).
(4) Xanthine => Urate. Xanthine + NAD+ + H2O <=> Urate + NADH + H+ (R02103, EC 1.17.1.4). Catalysed by xanthine dehydrogenase large subunit: xdhB (NWE53_00525); xanthine dehydrogenase YagT iron-sulfur-binding subunit: NWE53_15170.

[Further reactions]
  Adenosine => Inosine. Adenosine + H2O <=> Inosine + Ammonia (R01560, EC 3.5.4.4). Catalysed by purine-nucleoside/S-methyl-5'-thioadenosine phosphorylase / adenosine deaminase: pgeF.
  Inosine <=> Hypoxanthine. Inosine + Orthophosphate <=> Hypoxanthine + alpha-D-Ribose 1-phosphate (R01863, EC 2.4.2.1). Catalysed by purine-nucleoside/S-methyl-5'-thioadenosine phosphorylase / adenosine deaminase: pgeF.
  Hypoxanthine => Xanthine. Hypoxanthine + NAD+ + H2O <=> Xanthine + NADH + H+ (R01768, EC 1.17.1.4). Catalysed by xanthine dehydrogenase large subunit: xdhB; xanthine dehydrogenase YagT iron-sulfur-binding subunit: NWE53_15170.
  AMP => Adenine. AMP + H2O <=> Adenine + D-Ribose 5-phosphate (R00182, EC 3.2.2.4). Catalysed by AMP nucleosidase: NWE53_20540.
  Adenine => Hypoxanthine. Adenine + H2O <=> Hypoxanthine + Ammonia (R01244, EC 3.5.4.2). Catalysed by adenine deaminase: ade (NWE53_03525).
  Hypoxanthine => IMP. IMP + Diphosphate <=> Hypoxanthine + 5-Phospho-alpha-D-ribose 1-diphosphate (R01132, EC 2.4.2.8). Catalysed by hypoxanthine phosphoribosyltransferase: hpt (NWE53_15360).
  Guanine => GMP. GMP + Diphosphate <=> Guanine + 5-Phospho-alpha-D-ribose 1-diphosphate (R01229, EC 2.4.2.22, 2.4.2.8). Catalysed by hypoxanthine phosphoribosyltransferase: hpt; xanthine phosphoribosyltransferase: gpt (NWE53_08590).
  dGMP <=> dGDP. ATP + dGMP <=> ADP + dGDP (R02090, EC 2.7.4.8). Catalysed by guanylate kinase: gmk.
  Cytosine => Uracil. Cytosine + H2O <=> Uracil + Ammonia (R00974, EC 3.5.4.1). Catalysed by cytosine/creatinine deaminase: NWE53_21215.
  Uracil => UMP. UMP + Diphosphate <=> Uracil + 5-Phospho-alpha-D-ribose 1-diphosphate (R00966, EC 2.4.2.9). Catalysed by uracil phosphoribosyltransferase: upp (NWE53_26450).
  CMP <=> CDP. ATP + CMP <=> ADP + CDP (R00512, EC 2.7.4.25). Catalysed by CMP/dCMP kinase: cmk (NWE53_20915).
  Cytidine => Uridine. Cytidine + H2O <=> Uridine + Ammonia (R01878, EC 3.5.4.5). Catalysed by cytidine deaminase: NWE53_19975.
  dUMP => dUDP. ATP + dUMP <=> ADP + dUDP (R02098, EC 2.7.4.9). Catalysed by dTMP kinase: tmk.
  dCMP <=> dCDP. ATP + dCMP <=> ADP + dCDP (R01665, EC 2.7.4.25). Catalysed by CMP/dCMP kinase: cmk.
  Deoxycytidine => Deoxyuridine. Deoxycytidine + H2O <=> Deoxyuridine + Ammonia (R02485, EC 3.5.4.5). Catalysed by cytidine deaminase: NWE53_19975.
  Thymidine <=> Thymine. Thymidine + Orthophosphate <=> Thymine + 2-Deoxy-D-ribose 1-phosphate (R01570, EC 2.4.2.4). Catalysed by thymidine phosphorylase: deoA (NWE53_19990).
  dTTP => dTMP. dTTP + H2O <=> dTMP + Diphosphate (R11323, EC 3.6.1.9). Catalysed by nucleoside triphosphate diphosphatase: mazG (NWE53_06040).
  Adenosine <=> Adenine. Adenosine + Orthophosphate <=> Adenine + alpha-D-Ribose 1-phosphate (R01561, EC 2.4.2.1). Catalysed by purine-nucleoside/S-methyl-5'-thioadenosine phosphorylase / adenosine deaminase: pgeF.
  Xanthine => Xanthosine 5'-phosphate. Xanthosine 5'-phosphate + Diphosphate <=> Xanthine + 5-Phospho-alpha-D-ribose 1-diphosphate (R02142, EC 2.4.2.22, 2.4.2.8). Catalysed by hypoxanthine phosphoribosyltransferase: hpt; xanthine phosphoribosyltransferase: gpt.
  ATP => AMP. ATP + H2O <=> AMP + Diphosphate (R00087, EC 3.6.1.9). Catalysed by nucleoside triphosphate diphosphatase: mazG.
  GTP => GMP. GTP + H2O <=> GMP + Diphosphate (R00426, EC 3.6.1.9). Catalysed by nucleoside triphosphate diphosphatase: mazG.
  UTP => UMP. UTP + H2O <=> UMP + Diphosphate (R00662, EC 3.6.1.9). Catalysed by nucleoside triphosphate diphosphatase: mazG.
  CTP => CMP. CTP + H2O <=> CMP + Diphosphate (R00515, EC 3.6.1.9). Catalysed by nucleoside triphosphate diphosphatase: mazG.
  XTP => Xanthosine 5'-phosphate. XTP + H2O <=> Xanthosine 5'-phosphate + Diphosphate (R02720, EC 3.6.1.66). Catalysed by XTP/dITP diphosphohydrolase: rdgB (NWE53_20080).
  dIDP <=> dITP. ATP + dIDP <=> ADP + dITP (R03530, EC 2.7.4.6). Catalysed by nucleoside-diphosphate kinase: ndk.
  dITP => 2'-Deoxyinosine 5'-phosphate. dITP + H2O <=> 2'-Deoxyinosine 5'-phosphate + Diphosphate (R03531, EC 3.6.1.66). Catalysed by XTP/dITP diphosphohydrolase: rdgB.
  IDP <=> ITP. ATP + IDP <=> ADP + ITP (R00722, EC 2.7.4.6). Catalysed by nucleoside-diphosphate kinase: ndk.

This pathway is Nucleotide metabolism - Allobosea sp. NBC_00550.
KEGG pathway bow01232
Class: Pathway map

[Modules complete in this genome]
  Adenine ribonucleotide biosynthesis, IMP => ADP,ATP (M00049)
  Pyrimidine ribonucleotide biosynthesis, UMP => UDP/UTP,CDP/CTP (M00052)
  Pyrimidine deoxyribonucleotide biosynthesis, UDP => dTTP (M00938)
